Aminoacyl-tRNA biosynthesis - Blattabacterium sp. (Mastotermes darwiniensis)
KEGG pathway bmm00970
Organism: Blattabacterium sp. (Mastotermes darwiniensis) (Prokaryotes > Bacteria > Bacteroidota > Blattabacterium)
Genes are placed on KEGG's reference pathway by orthology. The organism may not use every step.
Class: Genetic Information Processing > Translation

Reactions
L-Tyrosine => L-Tyrosyl-tRNA(Tyr). ATP + L-Tyrosine + tRNA(Tyr) <=> AMP + Diphosphate + L-Tyrosyl-tRNA(Tyr) (R02918, EC 6.1.1.1). Catalysed by tyrosyl-tRNA synthetase: tyrS (MADAR_542).
L-Alanine => L-Alanyl-tRNA. ATP + L-Alanine + tRNA(Ala) <=> AMP + Diphosphate + L-Alanyl-tRNA (R03038, EC 6.1.1.7). Catalysed by alanyl-tRNA synthetase: alaS (MADAR_040).
L-Arginine => L-Arginyl-tRNA(Arg). ATP + L-Arginine + tRNA(Arg) <=> AMP + Diphosphate + L-Arginyl-tRNA(Arg) (R03646, EC 6.1.1.19). Catalysed by arginyl-tRNA synthetase: argS (MADAR_180).
L-Asparagine => L-Asparaginyl-tRNA(Asn). ATP + L-Asparagine + tRNA(Asn) <=> AMP + Diphosphate + L-Asparaginyl-tRNA(Asn) (R03648, EC 6.1.1.22). Catalysed by asparaginyl-tRNA synthetase: asnS (MADAR_494).
L-Cysteine => L-Cysteinyl-tRNA(Cys). ATP + L-Cysteine + tRNA(Cys) <=> AMP + Diphosphate + L-Cysteinyl-tRNA(Cys) (R03650, EC 6.1.1.16). Catalysed by cysteinyl-tRNA synthetase: cysS (MADAR_284).
L-Glutamine => Glutaminyl-tRNA. ATP + L-Glutamine + tRNA(Gln) <=> AMP + Diphosphate + Glutaminyl-tRNA (R03652, EC 6.1.1.18). Catalysed by glutaminyl-tRNA synthetase: glnS (MADAR_432).
Glycine => Glycyl-tRNA(Gly). ATP + Glycine + tRNA(Gly) <=> AMP + Diphosphate + Glycyl-tRNA(Gly) (R03654, EC 6.1.1.14). Catalysed by glycyl-tRNA synthetase: glyS (MADAR_559).
L-Histidine => L-Histidyl-tRNA(His). ATP + L-Histidine + tRNA(His) <=> AMP + Diphosphate + L-Histidyl-tRNA(His) (R03655, EC 6.1.1.21). Catalysed by histidyl-tRNA synthetase: hisS (MADAR_112).
L-Isoleucine => L-Isoleucyl-tRNA(Ile). ATP + L-Isoleucine + tRNA(Ile) <=> AMP + Diphosphate + L-Isoleucyl-tRNA(Ile) (R03656, EC 6.1.1.5). Catalysed by isoleucyl-tRNA synthetase: ileS (MADAR_448).
L-Leucine => L-Leucyl-tRNA. ATP + L-Leucine + tRNA(Leu) <=> AMP + Diphosphate + L-Leucyl-tRNA (R03657, EC 6.1.1.4). Catalysed by leucyl-tRNA synthetase: leuS (MADAR_490).
L-Lysine => L-Lysyl-tRNA. ATP + L-Lysine + tRNA(Lys) <=> AMP + Diphosphate + L-Lysyl-tRNA (R03658, EC 6.1.1.6). Catalysed by lysyl-tRNA synthetase, class II: lysS (MADAR_085).
L-Methionine => L-Methionyl-tRNA. ATP + L-Methionine + tRNA(Met) <=> AMP + Diphosphate + L-Methionyl-tRNA (R03659, EC 6.1.1.10). Catalysed by methionyl-tRNA synthetase: metG (MADAR_063).
L-Methionyl-tRNA + 10-Formyltetrahydrofolate <=> Tetrahydrofolate + N-Formylmethionyl-tRNA (R03940, EC 2.1.2.9). Catalysed by methionyl-tRNA formyltransferase: fmt (MADAR_553).
L-Phenylalanine => L-Phenylalanyl-tRNA(Phe). ATP + L-Phenylalanine + tRNA(Phe) <=> AMP + Diphosphate + L-Phenylalanyl-tRNA(Phe) (R03660, EC 6.1.1.20). Catalysed by phenylalanyl-tRNA synthetase alpha chain: pheS (MADAR_103); phenylalanyl-tRNA synthetase beta chain: pheT (MADAR_558).
L-Proline => L-Prolyl-tRNA(Pro). ATP + L-Proline + tRNA(Pro) <=> AMP + Diphosphate + L-Prolyl-tRNA(Pro) (R03661, EC 6.1.1.15). Catalysed by prolyl-tRNA synthetase: proS (MADAR_235).
L-Serine => L-Seryl-tRNA(Ser). ATP + L-Serine + tRNA(Ser) <=> AMP + Diphosphate + L-Seryl-tRNA(Ser) (R03662, EC 6.1.1.11). Catalysed by seryl-tRNA synthetase: serS (MADAR_168).
L-Threonine => L-Threonyl-tRNA(Thr). ATP + L-Threonine + tRNA(Thr) <=> AMP + Diphosphate + L-Threonyl-tRNA(Thr) (R03663, EC 6.1.1.3). Catalysed by threonyl-tRNA synthetase: thrS (MADAR_185).
L-Tryptophan => L-Tryptophanyl-tRNA(Trp). ATP + L-Tryptophan + tRNA(Trp) <=> AMP + Diphosphate + L-Tryptophanyl-tRNA(Trp) (R03664, EC 6.1.1.2). Catalysed by tryptophanyl-tRNA synthetase: trpS (MADAR_277).
L-Valine => L-Valyl-tRNA(Val). ATP + L-Valine + tRNA(Val) <=> AMP + Diphosphate + L-Valyl-tRNA(Val) (R03665, EC 6.1.1.9). Catalysed by valyl-tRNA synthetase: valS (MADAR_174).
L-Aspartate => L-Aspartyl-tRNA(Asp). tRNA(Asp) + L-Aspartate + ATP <=> L-Aspartyl-tRNA(Asp) + Diphosphate + AMP (R05577, EC 6.1.1.12). Catalysed by aspartyl-tRNA synthetase: aspS (MADAR_003).
L-Glutamate => L-Glutamyl-tRNA(Glu). tRNA(Glu) + L-Glutamate + ATP <=> L-Glutamyl-tRNA(Glu) + Diphosphate + AMP (R05578, EC 6.1.1.17). Catalysed by glutamyl-tRNA synthetase: gltX (MADAR_069).
L-Serine => L-Seryl-tRNA(Sec). ATP + L-Serine + tRNA(Sec) <=> AMP + Diphosphate + L-Seryl-tRNA(Sec) (R08218, EC 6.1.1.11). Catalysed by seryl-tRNA synthetase: serS.

Other genes on the map
trnA (MADAR_310): tRNA-Ala [K14218]
trnR (MADAR_029): tRNA-Arg [K14219]
trnR (MADAR_507): tRNA-Arg [K14219]
trnR (MADAR_564): tRNA-Arg [K14219]
trnR (MADAR_575): tRNA-Arg [K14219]
trnN (MADAR_321): tRNA-Asn [K14220]
trnD (MADAR_057): tRNA-Asp [K14221]
trnC (MADAR_326): tRNA-Cys [K14222]
trnQ (MADAR_092): tRNA-Gln [K14223]
trnE (MADAR_139): tRNA-Glu [K14224]
trnG (MADAR_444): tRNA-Gly [K14225]
trnG (MADAR_450): tRNA-Gly [K14225]
trnH (MADAR_089): tRNA-His [K14226]
trnI (MADAR_311): tRNA-Ile [K14227]
trnL (MADAR_226): tRNA-Leu [K14228]
trnL (MADAR_262): tRNA-Leu [K14228]
trnL (MADAR_273): tRNA-Leu [K14228]
trnL (MADAR_451): tRNA-Leu [K14228]
trnK (MADAR_155): tRNA-Lys [K14229]
trnM (MADAR_242): tRNA-Met [K14230]
trnM (MADAR_556): tRNA-Met [K14230]
trnM (MADAR_574): tRNA-Met [K14230]
trnF (MADAR_522): tRNA-Phe [K14231]
trnP (MADAR_028): tRNA-Pro [K14232]
trnP (MADAR_320): tRNA-Pro [K14232]
trnS (MADAR_027): tRNA-Ser [K14233]
trnS (MADAR_064): tRNA-Ser [K14233]
trnS (MADAR_244): tRNA-Ser [K14233]
trnT (MADAR_443): tRNA-Thr [K14234]
trnT (MADAR_446): tRNA-Thr [K14234]
trnW (MADAR_441): tRNA-Trp [K14235]
trnY (MADAR_445): tRNA-Tyr [K14236]
trnV (MADAR_430): tRNA-Val [K14237]
trnV (MADAR_471): tRNA-Val [K14237]
